One subsystem of Model Exported from COBRA Toolbox (emilpaulitz/PCM), a genome-scale metabolic model of Arabidopsis thaliana: 4 reactions and 7 genes.

reaction | equation | compartment | EC | gene rule | PMID
D-glyceraldehyde-3-phosphate aldose-ketose-isomerase | Glyceraldehyde 3-phosphate <=> Dihydroxyacetone phosphate | chloroplast | 5.3.1.1 | LOC121982008 or LOC122017101 or LOC122026418 or LOC122028850 or LOC122038144 | -
1D-myo-inositol-3-phosphate lyase (isomerizing) | D-Glucose 6-phosphate => 1D-myo-Inositol 3-phosphate | chloroplast | 5.5.1.4 | - | -
1D-myo-inositol 3-phosphate phosphohydrolase | H2O, water + 1D-myo-Inositol 3-phosphate => Orthophosphate + 2 H+, proton + myo-Inositol | chloroplast | 3.1.3.25 | IMPL1 [At1g31190] or IMPL2 [At4g39120] | -
ATP:1D-myo-inositol 3-phosphotransferase; | Adenosine 5-triphosphate + H+, proton + myo-Inositol => Adenosine 5-diphosphate + 1D-myo-Inositol 3-phosphate | chloroplast | 2.7.1.64 | unknown gene | -

Genes: LOC121982008, LOC122017101, LOC122026418, LOC122028850, LOC122038144, IMPL1, IMPL2

Subsystem: Inositol phosphate metabolism